# Carbon fixation pathways in prokaryotes - Pseudomonas chlororaphis subsp. aurantiaca
KEGG pathway pcp00720
Organism: Pseudomonas chlororaphis subsp. aurantiaca (Prokaryotes > Bacteria > other Gammaproteobacteria > Pseudomonas)
Projected from a reference pathway through KEGG orthologs, so not all of it need apply to this organism.
Class: Metabolism > Energy metabolism

[Reductive citrate cycle (Arnon-Buchanan cycle) (module M00173, partly present)]
Step 1: Acetyl-CoA => Pyruvate. Reaction R01196 or R10866. No gene is listed for this step.
Step 2: Pyruvate => Phosphoenolpyruvate. ATP + Pyruvate + H2O <=> AMP + Phosphoenolpyruvate + Orthophosphate (R00199, EC 2.7.9.2). Catalysed by pyruvate, water dikinase: JM49_20885.
Step 3: Phosphoenolpyruvate => Oxaloacetate. Orthophosphate + Oxaloacetate <=> H2O + Phosphoenolpyruvate + CO2 (R00345, EC 4.1.1.31). Catalysed by phosphoenolpyruvate carboxylase: JM49_24580.
* Alternative to steps 2-3: Pyruvate => Oxaloacetate. ATP + Pyruvate + HCO3- <=> ADP + Orthophosphate + Oxaloacetate (R00344, EC 6.4.1.1). Catalysed by pyruvate carboxylase subunit A: JM49_00570; pyruvate carboxylase subunit B: JM49_00575.
Step 4: Oxaloacetate => (S)-Malate. Reaction R00342. No gene is listed for this step.
Step 5: (S)-Malate <=> Fumarate. (S)-Malate <=> Fumarate + H2O (R01082, EC 4.2.1.2). Catalysed by fumarate hydratase, class I: JM49_07220; fumarate hydratase, class II: JM49_09230, aspA (JM49_25745).
Step 6: Fumarate <=> Succinate. Quinone + Succinate <=> Hydroquinone + Fumarate (R02164, EC 1.3.5.1). Catalysed by succinate dehydrogenase flavoprotein subunit: sdhA (JM49_21720); succinate dehydrogenase iron-sulfur subunit: sdhB (JM49_21715); succinate dehydrogenase cytochrome b subunit: JM49_21730; succinate dehydrogenase membrane anchor subunit: JM49_21725.
Step 7: Succinate => Succinyl-CoA. ATP + Succinate + CoA <=> ADP + Orthophosphate + Succinyl-CoA (R00405, EC 6.2.1.5). Catalysed by succinyl-CoA synthetase alpha subunit: JM49_21690; succinyl-CoA synthetase beta subunit: sucC (JM49_21695).
Step 8: Succinyl-CoA => 2-Oxoglutarate. Reaction R01197. No gene is listed for this step.
Step 9: 2-Oxoglutarate => Isocitrate. Isocitrate + NADP+ <=> 2-Oxoglutarate + CO2 + NADPH + H+ (R00267, EC 1.1.1.42). Catalysed by isocitrate dehydrogenase: JM49_11740, JM49_11750.
Step 10: Isocitrate => cis-Aconitate. Isocitrate <=> cis-Aconitate + H2O (R01900, EC 4.2.1.3). Catalysed by aconitate hydratase 2 / 2-methylisocitrate dehydratase: JM49_17785; aconitate hydratase A / 2-methylisocitrate dehydratase: JM49_20560.
Step 11: cis-Aconitate => Citrate. Citrate <=> cis-Aconitate + H2O (R01325, EC 4.2.1.3). Catalysed by aconitate hydratase 2 / 2-methylisocitrate dehydratase: JM49_17785; aconitate hydratase A / 2-methylisocitrate dehydratase: JM49_20560.
Step 12: Citrate => (3S)-Citryl-CoA. Reaction R01322. No gene is listed for this step.
Step 13: (3S)-Citryl-CoA => Oxaloacetate + Acetyl-CoA. Reaction R00354. No gene is listed for this step.

[Further reactions]
* Acetyl-CoA => Malonyl-CoA. ATP + Acetyl-CoA + HCO3- <=> ADP + Orthophosphate + Malonyl-CoA (R00742, EC 6.4.1.2). Catalysed by acetyl-CoA carboxylase, biotin carboxylase subunit: JM49_27055; acetyl-CoA carboxylase carboxyl transferase subunit alpha: JM49_24345; acetyl-CoA carboxylase carboxyl transferase subunit beta: JM49_20125; acetyl-CoA carboxylase biotin carboxyl carrier protein: JM49_27050.
* (S)-Methylmalonyl-CoA => (R)-Methylmalonyl-CoA. (R)-Methylmalonyl-CoA <=> (S)-Methylmalonyl-CoA (R02765, EC 5.1.99.1). Catalysed by methylmalonyl-CoA/ethylmalonyl-CoA epimerase: JM49_12950.
* Acetoacetyl-CoA => Acetyl-CoA. 2 Acetyl-CoA <=> CoA + Acetoacetyl-CoA (R00238, EC 2.3.1.9). Catalysed by acetyl-CoA C-acetyltransferase: JM49_04975, JM49_15675, JM49_19220, JM49_21065, JM49_26870.
* 10-Formyltetrahydrofolate => 5,10-Methenyltetrahydrofolate. 5,10-Methenyltetrahydrofolate + H2O <=> 10-Formyltetrahydrofolate + H+ (R01655, EC 3.5.4.9). Catalysed by methylenetetrahydrofolate dehydrogenase (NADP+) / methenyltetrahydrofolate cyclohydrolase: JM49_11230.
* 5,10-Methenyltetrahydrofolate => 5,10-Methylenetetrahydrofolate. 5,10-Methylenetetrahydrofolate + NADP+ <=> 5,10-Methenyltetrahydrofolate + NADPH (R01220, EC 1.5.1.5). Catalysed by methylenetetrahydrofolate dehydrogenase (NADP+) / methenyltetrahydrofolate cyclohydrolase: JM49_11230.
* 5,10-Methylenetetrahydrofolate => 5-Methyltetrahydrofolate. 5-Methyltetrahydrofolate + NAD+ <=> 5,10-Methylenetetrahydrofolate + NADH + H+ (R07168, EC 1.5.1.54). Catalysed by methylenetetrahydrofolate reductase (NADH): JM49_02380.
* Acetyl-CoA <=> Acetyl phosphate. Acetyl-CoA + Orthophosphate <=> CoA + Acetyl phosphate (R00230, EC 2.3.1.8). Catalysed by phosphate acetyltransferase: JM49_25590.
* Acetate => Acetyl-CoA. ATP + Acetate + CoA <=> AMP + Diphosphate + Acetyl-CoA (R00235, EC 6.2.1.1). Catalysed by acetyl-CoA synthetase: JM49_04985, JM49_08245, JM49_15685.
